Lactobacillus johnsonii strain UMNLJ113 (Tjmoutinho/Lactobacillus): Fatty acid elongation
Organism: Lactobacillus johnsonii
6 reactions and 1 gene.
The model file names no subsystems; reactions are grouped by the subsystem or pathway that their identifiers have in BiGG, VMH, KEGG or MetaCyc, so a group may be only a fragment of its pathway.

reaction | equation | compartment | EC | gene rule | PMID
rxn03248_c: Hexanoyl-CoA:acetyl-CoA C-acyltransferase | Acetyl-CoA + Hexanoyl-CoA ⇌ CoA + 3-Oxooctanoyl-CoA | cytosol | 2.3.1.16 | 33959_._348_._peg_._276 | -
rxn02680_c: Octanoyl-CoA:acetyl-CoA C-acyltransferase | Acetyl-CoA + Octanoyl-CoA ⇌ CoA + 3-Oxodecanoyl-CoA | cytosol | 2.3.1.16 | 33959_._348_._peg_._276 | -
rxn02804_c: myristoyl-CoA:acetylCoA C-myristoyltransferase | Acetyl-CoA + Myristoyl-CoA ⇌ CoA + 3-Oxopalmitoyl-CoA | cytosol | 2.3.1.155, 2.3.1.16 | 33959_._348_._peg_._276 | -
rxn03243_c: Decanoyl-CoA:acetyl-CoA C-acyltransferase | Acetyl-CoA + Decanoyl-CoA ⇌ CoA + 3-Oxododecanoyl-CoA | cytosol | 2.3.1.16 | 33959_._348_._peg_._276 | -
rxn00874_c: butanoyl-CoA:acetyl-CoA C-butanoyltransferase | Acetyl-CoA + Butyryl-CoA ⇌ CoA + 3-Oxohexanoyl-CoA | cytosol | 2.3.1.16, 2.3.1.9 | 33959_._348_._peg_._276 or 33959_._348_._peg_._276 | -
rxn06510_c: Lauroyl-CoA:acetyl-CoA C-acyltransferase | Acetyl-CoA + Lauroyl-CoA ⇌ CoA + 3-Oxotetradecanoyl-CoA | cytosol | 2.3.1.16 | 33959_._348_._peg_._276 | -